AGORA2 Enterococcus faecalis B3336: Pyrimidine synthesis
Organism: Enterococcus faecalis B3336
22 reactions and 15 genes.

1. Carbamoyl-Phosphate Synthase (Glutamine-Hydrolysing), EC 6.3.5.5
   2 ATP + L-glutamine + H2O + Bicarbonate -> 2 ADP + Carbamoyl phosphate + L-glutamate + 2 H+ + phosphate  (cytosol)
   Genes: 1157398.3.1609_1.peg or 1157398.3.1610_4.peg

2. aspartate carbamoyltransferase, EC 2.1.3.2
   L-aspartate + Carbamoyl phosphate -> N-Carbamoyl-L-aspartate + H+ + phosphate  (cytosol)
   Genes: 1157398.3.1612_5.peg

3. Dihydroorotase, EC 3.5.2.3
   (S)-dihydroorotate + H2O <-> N-Carbamoyl-L-aspartate + H+  (cytosol)
   Genes: 1157398.3.1611_6.peg

4. CTP Synthase (Glutamine), EC 6.3.4.2
   ATP + L-glutamine + H2O + UTP -> ADP + CTP + L-glutamate + 2 H+ + phosphate  (cytosol)
   Genes: 1157398.3.1116_19.peg

5. Fumarate dependent DHORD, EC 1.3.98.1
   (S)-dihydroorotate + Fumarate -> Orotate + Succinate  (cytosol)
   Genes: 1157398.3.341_9.peg

6. Orotidine-5-phosphate pyrophosphate phosphoribosyltransferase, EC 2.4.2.10
   Orotate + 5-Phospho-alpha-D-ribose 1-diphosphate -> Orotidine 5-phosphate + Diphosphate  (cytosol)
   Genes: 1157398.3.1605_13.peg

7. Orotidine-5-Phosphate Decarboxylase, EC 4.1.1.23
   H+ + Orotidine 5-phosphate -> CO2 + UMP  (cytosol)
   Genes: 1157398.3.1606_14.peg

8. Uridine Kinase (ATP:Uridine), EC 2.7.1.213, 2.7.1.48
   ATP + Uridine -> ADP + H+ + UMP  (cytosol)
   Genes: SQ3_RS09720

9. cytidine kinase (dCTP:Cytidine), EC 2.7.1.48
   Cytidine + dCTP -> CMP + dCDP + H+  (cytosol)
   Genes: SQ3_RS09720

10. cytidine kinase (dUTP:Cytidine), EC 2.7.1.48
   Cytidine + dUTP -> CMP + dUDP + H+  (cytosol)
   Genes: SQ3_RS09720

11. cytidine kinase (dATP:Cytidine), EC 2.7.1.48
   Cytidine + dATP -> CMP + dADP + H+  (cytosol)
   Genes: SQ3_RS09720

12. cytidine kinase (dGTP:Cytidine), EC 2.7.1.48
   Cytidine + dGTP -> CMP + dGDP + H+  (cytosol)
   Genes: SQ3_RS09720

13. cytidine kinase (dTTP:Cytidine), EC 2.7.1.48
   Cytidine + dTTP -> CMP + dTDP + H+  (cytosol)
   Genes: SQ3_RS09720

14. uridine kinase (GTP:Uridine), EC 2.7.1.48
   GTP + Uridine -> GDP + H+ + UMP  (cytosol)
   Genes: SQ3_RS09720

15. uridine kinase (ITP:Uridine), EC 2.7.1.48
   ITP(3-) + Uridine -> H+ + IDP(3-) + UMP  (cytosol)
   Genes: SQ3_RS09720

16. uridine kinase (UTP:Uridine), EC 2.7.1.48
   Uridine + UTP -> H+ + UDP + UMP  (cytosol)
   Genes: SQ3_RS09720

17. uridine kinase (dCTP:Uridine), EC 2.7.1.48
   dCTP + Uridine -> dCDP + H+ + UMP  (cytosol)
   Genes: SQ3_RS09720

18. uridine kinase (dUTP:Uridine), EC 2.7.1.48
   dUTP + Uridine -> dUDP + H+ + UMP  (cytosol)
   Genes: SQ3_RS09720

19. uridine kinase (dATP:Uridine), EC 2.7.1.48
   dATP + Uridine -> dADP + H+ + UMP  (cytosol)
   Genes: SQ3_RS09720

20. uridine kinase (dGTP:Uridine), EC 2.7.1.48
   dGTP + Uridine -> dGDP + H+ + UMP  (cytosol)
   Genes: SQ3_RS09720

21. uridine kinase (dTTP:Uridine), EC 2.7.1.48
   dTTP + Uridine -> dTDP + H+ + UMP  (cytosol)
   Genes: SQ3_RS09720

22. yUMP synthetase, EC 4.2.1.70
   alpha-D-Ribose 5-phosphate + uracil <-> H2O + Pseudouridine 5-phosphate  (cytosol)
   Genes: (SQ3_RS12045 and (SQ3_RS05005 or SQ3_RS05755)) or (unknown gene and SQ3_RS08985 and SQ3_RS13860 and SQ3_RS12995 and unknown genes